Lysine biosynthesis in Pseudomonas fluorescens (strain Pf0-1)
Subsystem of Path2Models BMID000000141144, a genome-scale metabolic model of Pseudomonas fluorescens (strain Pf0-1). It holds 16 reactions and 31 genes.
The model assigns no subsystems; reactions are grouped by the KEGG pathway of their KEGG reaction, so a group may be only a fragment of its pathway. Arrows are two-way because the pipeline did not curate directions.

1. ATP:L-aspartate 4-phosphotransferase, EC 2.7.2.4
   ATP + L-aspartate(1-) <=> 4-phosphonato-L-aspartic acid(2-) + ADP  (intracellular)
   Genes: Pfl01_4274 or MetaCyc_GJBD_945_MONOMER or MetaCyc_GJBD_4339_MONOMER

2. L-Aspartate-4-semialdehyde:NADP+ oxidoreductase (phosphorylating), EC 1.2.1.11
   H(+) + 4-phosphonato-L-aspartic acid(2-) + NADPH <=> L-aspartate 4-semialdehyde + NADP(+) + phosphate  (intracellular)
   Genes: Pfl01_1893 or MetaCyc_GJBD_1927_MONOMER or MetaCyc_GJBD_1928_MONOMER

3. L-Homoserine:NAD+ oxidoreductase, EC 1.1.1.3
   H(+) + NADH(2-) + L-aspartate 4-semialdehyde <=> L-homoserine zwitterion + NAD(+)  (intracellular)
   Genes: Pfl01_1027

4. L-homoserine:NADP+ oxidoreductase, EC 1.1.1.3
   H(+) + L-aspartate 4-semialdehyde + NADPH <=> L-homoserine zwitterion + NADP(+)  (intracellular)
   Genes: Pfl01_1027 or MetaCyc_GJBD_1046_MONOMER

5. 2,3,4,5-Tetrahydrodipicolinate:NADP+ oxidoreductase, EC 1.3.1.26
   H(+) + NADPH + (S)-2,3-dihydrodipicolinate <=> (S)-2,3,4,5-tetrahydrodipicolinate(2-) + NADP(+)  (intracellular)
   Genes: Pfl01_0765

6. 2,3,4,5-Tetrahydrodipicolinate:NAD+ oxidoreductase, EC 1.3.1.26
   H(+) + NADH(2-) + (S)-2,3-dihydrodipicolinate <=> (S)-2,3,4,5-tetrahydrodipicolinate(2-) + NAD(+)  (intracellular)
   Genes: Pfl01_0765

7. Succinyl-CoA:2,3,4,5-tetrahydropyridine-2,6-dicarboxylate N-succinyltransferase, EC 2.3.1.117
   H2O + (S)-2,3,4,5-tetrahydrodipicolinate(2-) + succinyl-CoA(5-) <=> CoA + L-2-succinylamino-6-oxoheptanedioate(3-)  (intracellular)
   Genes: Pfl01_1093

8. N-Succinyl-L-2,6-diaminoheptanedioate:2-oxoglutarate amino-transferase, EC 2.6.1.17
   L-2-succinylamino-6-oxoheptanedioate(3-) + L-glutamate <=> N-(3-carboxylatopropionyl)-LL-2,6-diaminopimelate(2-) + 2-oxoglutarate  (intracellular)
   Genes: Pfl01_1098 or Pfl01_4285 or Pfl01_5164 or MetaCyc_GJBD_1117_MONOMER

9. N-Succinyl-LL-2,6-diaminoheptanedioate amidohydrolase, EC 3.5.1.18
   succinate(2-) + (2S,6S)-2,6-diaminopimelic acid dizwitterion <=> N-(3-carboxylatopropionyl)-LL-2,6-diaminopimelate(2-) + H2O  (intracellular)
   Genes: Pfl01_1088 or MetaCyc_GJBD_1107_MONOMER

10. R04336, EC 3.5.99.-
   H(+) + H2O + (S)-2,3,4,5-tetrahydrodipicolinate(2-) <=> (S)-2-amino-6-oxopimelate  (intracellular)

11. L-aspartate-4-semialdehyde hydro-lyase [adding pyruvate and cyclizing; (2S,4S)-4-hydroxy-2,3,4,5-tetrahydrodipicolinate-forming], EC 4.3.3.-, 4.3.3.7
   pyruvate + L-aspartate 4-semialdehyde <=> H(+) + H2O + (4S)-4-hydroxy-2,3,4,5-tetrahydro-(2S)-dipicolinate  (intracellular)
   Genes: Pfl01_1307 or Pfl01_1371 or Pfl01_2307 or MetaCyc_GJBD_1328_MONOMER or MetaCyc_GJBD_1393_MONOMER

12. UDP-N-acetylmuramoyl-L-alanyl-D-glutamyl-meso-2,6-diaminoheptanedioate:D-alanyl-D-alanine ligase(ADP-forming), EC 6.3.2.10, 6.3.2.15
   H(+) + UDP-N-acetylmuramoyl-L-alanyl-D-glutamyl-6-carboxy-L-lysyl-D-alanyl-D-alanine + ADP + phosphate <=> UDP-N-acetylmuramoyl-L-alanyl-D-gamma-glutamyl-meso-2,6-diaminoheptanedioate(4-) + ATP + D-alanyl-D-alanine  (intracellular)
   Genes: Pfl01_4677 or MetaCyc_GJBD_4744_MONOMER

13. UDP-N-acetylmuramoyl-L-alanyl-D-glutamate:(L)-meso-2,6-diaminoheptanedioate gamma-ligase (ADP-forming), EC 6.3.2.13
   H(+) + UDP-N-acetylmuramoyl-L-alanyl-D-gamma-glutamyl-meso-2,6-diaminoheptanedioate(4-) + ADP + phosphate <=> ATP + meso-2,6-diaminopimelic acid dizwitterion + UDP-N-acetylmuramoyl-L-alanyl-D-glutamate(4-)  (intracellular)
   Genes: Pfl01_4678 or MetaCyc_GJBD_4745_MONOMER

14. LL-2,6-Diaminoheptanedioate 2-epimerase, EC 5.1.1.7
   (2S,6S)-2,6-diaminopimelic acid dizwitterion <=> meso-2,6-diaminopimelic acid dizwitterion  (intracellular)
   Genes: Pfl01_5499 or MetaCyc_GJBD_5587_MONOMER

15. meso-2,6-diaminoheptanedioate carboxy-lyase (L-lysine-forming), EC 4.1.1.20
   H(+) + meso-2,6-diaminopimelic acid dizwitterion <=> CO(2) + L-lysinium(1+)  (intracellular)
   Genes: Pfl01_5498 or MetaCyc_GJBD_5586_MONOMER

16. 2-Hydroxybutane-1,2,4-tricarboxylate hydro-lyase, EC 4.2.1.114, 4.2.1.36, 4.2.1.79
   H2O + but-1-ene-1,2,4-tricarboxylate <=> (2R)-homocitrate  (intracellular)
   Genes: Pfl01_1766 or Pfl01_3890